999409.3 (emmamglass/ProbioticsAndWomensHealth): genome-scale metabolic model of [Clostridium] clostridioforme 90B1
File 999409.3.sbml in the GitHub repository emmamglass/ProbioticsAndWomensHealth.

The model has 1265 reactions, 1347 metabolites and 1464 genes. Metabolites by compartment: cytosol 1297, extracellular 50.
The model file names no subsystems; reactions are grouped by the subsystem or pathway that their identifiers have in BiGG, VMH, KEGG or MetaCyc, so a group may be only a fragment of its pathway.

Subsystems (reactions, genes):
- Reactions with no subsystem: 105, 221
- Purine metabolism: 78, 134
- Pyrimidine metabolism: 68, 72
- Exchange and demand reactions: 51, 0
- Transport: 42, 0
- Porphyrin and chlorophyll metabolism: 41, 44
- Fatty acid biosynthesis: 35, 19
- Arginine and proline metabolism: 34, 48
- Glycolysis / Gluconeogenesis: 29, 75
- Pentose and glucuronate interconversions: 29, 62
- Galactose metabolism: 27, 50
- Cysteine and methionine metabolism: 27, 53
- Glycine, serine and threonine metabolism: 26, 53
- Amino sugar and nucleotide sugar metabolism: 23, 36
- Pentose phosphate pathway: 21, 68
- Nicotinate and nicotinamide metabolism: 21, 30
- Metabolism of xenobiotics by cytochrome P450: 21, 4
- Phenylalanine, tyrosine and tryptophan biosynthesis: 19, 29
- Fructose and mannose metabolism: 19, 71
- Starch and sucrose metabolism: 17, 52
- Glycerophospholipid metabolism: 17, 25
- One carbon pool by folate: 17, 17
- Valine, leucine and isoleucine biosynthesis: 16, 15
- Alanine, aspartate and glutamate metabolism: 15, 31
- Valine, leucine and isoleucine degradation: 15, 10
- Lysine biosynthesis: 15, 35
- Terpenoid backbone biosynthesis: 15, 11
- Ubiquinone and other terpenoid-quinone biosynthesis: 15, 17
- Pantothenate and CoA biosynthesis: 14, 21
- Histidine metabolism: 13, 19
- Phenylalanine metabolism: 13, 30
- Pyruvate metabolism: 13, 30
- Folate biosynthesis: 12, 11
- Methane metabolism: 12, 35
- Glyoxylate and dicarboxylate metabolism: 11, 44
- Riboflavin metabolism: 11, 15
- Tryptophan metabolism: 10, 13
- Drug metabolism - other enzymes: 10, 16
- Lipopolysaccharide biosynthesis: 10, 9
- Thiamine metabolism: 9, 10
- Butanoate metabolism: 9, 10
- Propanoate metabolism: 9, 18
- Selenocompound metabolism: 9, 32
- Fatty Acid Degradation: 8, 15
- Glycerolipid metabolism: 8, 16
- Vitamin B6 metabolism: 8, 11
- Citrate cycle (TCA cycle): 8, 14
- Aminobenzoate degradation: 8, 14
- Peptidoglycan biosynthesis: 8, 11
- Streptomycin biosynthesis: 7, 26
- Benzoate degradation: 7, 14
- Nitrogen metabolism: 6, 23
- Inositol phosphate metabolism: 6, 13
- Ascorbate and aldarate metabolism: 6, 12
- Sulfur metabolism: 6, 7
- Lysine degradation: 6, 6
- Glucosinolate biosynthesis: 6, 1
- Chloroalkane and chloroalkene degradation: 5, 11
- Naphthalene degradation: 5, 5
- Tyrosine metabolism: 5, 8
- D-Alanine metabolism: 4, 8
- Sphingolipid metabolism: 4, 13
- Drug metabolism - cytochrome P450: 4, 3
- Cyanoamino acid metabolism: 4, 10
- Biotin metabolism: 4, 4
- Monoterpenoid biosynthesis: 4, 1
- Primary bile acid biosynthesis: 4, 2
- D-Arginine and D-ornithine metabolism: 4, 2
- beta-Alanine metabolism: 3, 4
- Limonene and pinene degradation: 3, 7
- Styrene degradation: 3, 8
- Caprolactam degradation: 3, 7
- fatty acid beta-oxidation II (peroxisome): 3, 5
- Glutathione metabolism: 3, 2
- N-Glycan biosynthesis: 2, 9
- Carbon fixation in photosynthetic organisms: 2, 19
- molybdenum cofactor biosynthesis: 2, 6
- Fatty acid elongation: 2, 5
- Aminoacyl-tRNA biosynthesis: 2, 4
- Taurine and hypotaurine metabolism: 2, 5
- D-Glutamine and D-glutamate metabolism: 2, 3
- Phenylpropanoid biosynthesis: 2, 9
- Butirosin and neomycin biosynthesis: 2, 4
- Lipoic acid metabolism: 2, 1
- Polyketide sugar unit biosynthesis: 2, 2
- Atrazine degradation: 2, 2
- Polycyclic aromatic hydrocarbon degradation: 2, 2
- Biosynthesis of vancomycin group antibiotics: 2, 2
- Phosphonate and phosphinate metabolism: 2, 2
- Sesquiterpenoid and triterpenoid biosynthesis: 2, 1
- archaetidylserine and archaetidylethanolamine biosynthesis: 2, 0
- trehalose degradation I (low osmolarity): 1, 2
- Biosynthesis of ansamycins: 1, 11
- S-methyl-5'-thioadenosine degradation III: 1, 4
- nylon-6 oligomer degradation: 1, 1
- Biosynthesis of unsaturated fatty acids: 1, 5
- pyruvate fermentation to acetate and lactate I: 1, 3
- superpathway of cytosolic glycolysis (plants), pyruvate dehydrogenase and TCA cycle: 1, 3
- Xylene degradation: 1, 2
- Penicillin and cephalosporin biosynthesis: 1, 2
- lactose degradation II: 1, 5
- cyanate degradation: 1, 2
- glycerol degradation V: 1, 11
- Ether lipid metabolism: 1, 1
- Flavone and flavonol biosynthesis: 1, 2
- superpathway of seleno-compound metabolism: 1, 3
- acetyl-CoA fermentation to butanoate II: 1, 4
- ribose phosphorylation: 1, 2
- Steroid degradation: 1, 1
- Retinol metabolism: 1, 2
- 4-hydroxyphenylacetate degradation: 1, 2
- citrate lyase activation: 1, 2
- fructoselysine and psicoselysine degradation: 1, 1
- Biosynthesis of type II polyketide products: 1, 1
- Glycosphingolipid biosynthesis - ganglio series: 1, 1
- Tropane, piperidine and pyridine alkaloid biosynthesis: 1, 1
- vancomycin resistance I: 1, 2
- Steroid hormone biosynthesis: 1, 2
- Carbon fixation pathways in prokaryotes: 1, 2
- Dioxin degradation: 1, 1
- Isoflavonoid biosynthesis: 1, 1
- 4-hydroxymandelate degradation: 1, 1
- Chlorocyclohexane and chlorobenzene degradation: 1, 1
- poly(ribitol phosphate) wall teichoic acid biosynthesis I (B. subtilis): 1, 0
- enterobacterial common antigen biosynthesis: 1, 0
- nitrate reduction I (denitrification): 1, 0
- rubber biosynthesis: 1, 0
- L-lysine biosynthesis I: 1, 0
- mevalonate pathway II (archaea): 1, 0
- iron reduction and absorption: 1, 0
- nitrite-dependent anaerobic methane oxidation: 1, 0
- 4-aminophenol degradation: 1, 0
- nitrate reduction V (assimilatory): 1, 0
- L-methionine biosynthesis IV (archaea): 1, 0
- Bisphenol degradation: 1, 0
- 1,3-propanediol biosynthesis (engineered): 1, 0

Biomass reaction Biomass Reaction: 0.4 Protein biosynthesis + 0.15 RNA transcription + 0.05 DNA replication + 0.05 Lipid + 0.2 Cell Wall polymer + 0.2 Cofactor Pool + 20 H2O + 20 ATP => Biomass + 20 ADP + 20 Phosphate